# Cardiolipin Biosynthesis CL(10:0/15:0/16:0/i-20:0) (SMP0177846)

Organism: Homo sapiens
Category: Metabolite Pathway / Metabolic

## Description
Cardiolipin (CL) is an important component of the inner mitochondrial membrane where it constitutes about 20% of the total lipid composition. It is essential for the optimal function of numerous enzymes that are involved in mitochondrial energy metabolism (Wikipedia). Cardiolipin biosynthesis occurs mainly in the mitochondria, but there also exists an alternative synthesis route for CDP-diacylglycerol that takes place in the endoplasmic reticulum. This second route may supplement this pathway. All membrane-localized enzymes are coloured dark green in the image. First, dihydroxyacetone phosphate (or glycerone phosphate) from glycolysis is used by the cytosolic enzyme glycerol-3-phosphate dehydrogenase [NAD(+)] to synthesize sn-glycerol 3-phosphate. Second, the mitochondrial outer membrane enzyme glycerol-3-phosphate acyltransferase esterifies an acyl-group to the sn-1 position of sn-glycerol 3-phosphate to form 1-acyl-sn-glycerol 3-phosphate (lysophosphatidic acid or LPA). Third, the enzyme 1-acyl-sn-glycerol-3-phosphate acyltransferase converts LPA into phosphatidic acid (PA or 1,2-diacyl-sn-glycerol 3-phosphate) by esterifying an acyl-group to the sn-2 position of the glycerol backbone. PA is then transferred to the inner mitochondrial membrane to continue cardiolipin synthesis. Fourth, magnesium-dependent phosphatidate cytidylyltransferase catalyzes the conversion of PA into CDP-diacylglycerol. Fifth, CDP-diacylglycerol--glycerol-3-phosphate 3-phosphatidyltransferase synthesizes phosphatidylglycerophosphate (PGP). Sixth, phosphatidylglycerophosphatase and protein-tyrosine phosphatase dephosphorylates PGP to form phosphatidylglycerol (PG). Last, cardiolipin synthase catalyzes the synthesis of cardiolipin by transferring a phosphatidyl group from a second CDP-diacylglycerol to PG. It requires a divalent metal cation cofactor.

## Proteins
Glycerol-3-phosphate dehydrogenase [NAD(+)], cytoplasmic (GPD1, P21695); 1-Acyl-sn-glycerol-3-phosphate acyltransferase epsilon (AGPAT5, Q9NUQ2); Phosphatidate cytidylyltransferase 2 (CDS2, O95674); CDP-diacylglycerol--glycerol-3-phosphate 3-phosphatidyltransferase, mitochondrial (PGS1, Q32NB8); Phosphatidylglycerophosphatase and protein-tyrosine phosphatase 1 (PTPMT1, Q8WUK0); Cardiolipin synthase (CRLS1, Q9UJA2); Glycerol-3-phosphate acyltransferase

## Genes in the diagram
GPAM

## Metabolites
CDP-DG(10:0/15:0); Coenzyme A; Cytidine monophosphate; Cytidine triphosphate; Decanoyl-CoA; Dihydroxyacetone phosphate; Glycerol 3-phosphate; Hydrogen Ion; LysoPA(10:0/0:0); NAD; NADH; PA(10:0/15:0); Pentadecanoyl-CoA; PG(16:0/16:0); PGP(10:0/15:0); Phosphate; Pyrophosphate; Water

## Reactions among these elements
1. Dihydroxyacetone phosphate + NADH => Glycerol 3-phosphate + NAD; enzyme: Glycerol-3-phosphate dehydrogenase [NAD(+)], cytoplasmic (GPD1)
2. Decanoyl-CoA + Glycerol 3-phosphate => Coenzyme A + LysoPA(10:0/0:0); enzyme: Glycerol-3-phosphate acyltransferase (GPAM), glycerol-3-phosphate acyltransferase
3. LysoPA(10:0/0:0) + Pentadecanoyl-CoA => Coenzyme A + PA(10:0/15:0); enzyme: 1-Acyl-sn-glycerol-3-phosphate acyltransferase epsilon

## References
PMID 16678169, PMID 21173190, PMID 22409430, PMID 16460752, PMID 24549054, PMID 7772607, PMID 14702039, PMID 17974005